Methionine and cysteine metabolism in Escherichia coli KTE129
Subsystem of AGORA2 Escherichia coli KTE129, a genome-scale metabolic model of Escherichia coli KTE129, version 2.01. It holds 29 reactions and 39 genes.

1. Methyltransferase (5MTHCYST), EC 2.1.1.-
   5 Methyltetrahydropteroyltri L glutamate + S-Adenosyl-L-homocysteine + H+ <=> S-Adenosyl-L-methionine + Tetrahydropteroyltri L glutamate  (cytosol)
   Genes: WP_001540223.1 or WIS_RS04680
   MetaNetX MNXR29256

2. S-adenosyl-L-methionine:S-adenosyl-L-methionine 3-amino-3-carboxypropyltransferase (AMTH3A3CPT)
   3 S-Adenosyl-L-methionine <=> 3 5-Methylthioadenosine + 4 H+ + Nicotianamine  (cytosol)
   Genes: WIS_RS11870

3. Adenosylhomocysteinase (AHC), EC 3.3.1.1
   S-Adenosyl-L-homocysteine + H2O <=> Adenosine + L-homocysteine  (cytosol)
   Genes: WIS_RS04610 or WP_001540240.1
   MetaNetX MNXR578

4. Cystathionine Beta-Synthase (CYSTS), EC 4.2.1.22
   L-homocysteine + L-serine => L-cystathionine + H2O  (cytosol)
   Genes: 1169384.3.2645_5.peg or 1169384.3.2651_7.peg
   Rhea 10115; KEGG R01290; MetaNetX MNXR97019

5. cystathionine b-lyase (CYSTL), EC 4.4.1.8
   L-cystathionine + H2O => L-homocysteine + Ammonium + Pyruvate  (cytosol)
   Genes: 1169384.3.3280_18.peg
   MetaNetX MNXR93712

6. Methionine Synthase (METS), EC 2.1.1.13
   5-Methyltetrahydrofolate + L-homocysteine => H+ + L-methionine + 5,6,7,8-Tetrahydrofolate  (cytosol)
   Genes: 1169384.3.4418.peg
   Rhea 11175; KEGG R00946; MetaNetX MNXR101481

7. Methionine Adenosyltransferase (METAT), EC 2.5.1.6
   ATP + H2O + L-methionine => S-Adenosyl-L-methionine + phosphate + Diphosphate  (cytosol)
   Genes: WIS_RS22800 or WIS_RS09405
   Rhea 21083; KEGG R00177; MetaNetX MNXR101407

8. methionine g lyase (METGL), EC 4.4.1.11
   H2O + L-methionine => 2-Oxobutanoate + Methanethiol + Ammonium  (cytosol)
   Genes: WIS_RS14640
   MetaNetX MNXR83302

9. O-succinylhomoserine lyase (elimination), reversible (SHSL4r), EC 4.2.99.9
   H2O + O-Succinyl-L-homoserine <=> 2-Oxobutanoate + H+ + Ammonium + Succinate  (cytosol)
   Genes: WIS_RS03810 or WP_000197204.1
   MetaNetX MNXR84197

10. O-succinylhomoserine lyase reversible (SHSL1r), EC 4.2.99.9
   L-cysteine + O-Succinyl-L-homoserine <=> L-cystathionine + H+ + Succinate  (cytosol)
   Genes: WP_000197204.1 or WIS_RS03810
   MetaNetX MNXR15065

11. L-methionine methanethiol-lyase (METML)
   L-methionine <=> 2-Aminobut-2-enoate + Methanethiol  (cytosol)
   Genes: WIS_RS14640

12. L-methionine-S-oxide reductase, reversible (METSOXR1r), EC 1.8.4.13, 1.8.4.14
   L-Methionine Sulfoxide + Reduced thioredoxin <=> H2O + L-methionine + Oxidized thioredoxin  (cytosol)
   Genes: WIS_RS02230
   MetaNetX MNXR83306

13. cysteine synthase (Thiosulfate) (CYSS3r), EC 2.5.1.47
   O-Acetyl-L-serine + Reduced thioredoxin + thiosulfate(2-) <=> Acetate + L-cysteine + H+ + Sulfite + Oxidized thioredoxin  (cytosol)
   Genes: WIS_RS11870
   MetaNetX MNXR82091

14. Cysteine Desulfhydrase (CYSDS), EC 4.4.1.1
   L-cysteine + H2O => Hydrogen sulfide + Ammonium + Pyruvate  (cytosol)
   Genes: WIS_RS08865 or WP_001314161.1
   MetaNetX MNXR82085

15. cysteine synthase (CYSS), EC 2.5.1.47
   O-Acetyl-L-serine + Hydrogen sulfide => Acetate + L-cysteine + H+  (cytosol)
   Genes: 1169384.3.2645_5.peg or 1169384.3.2651_7.peg
   MetaNetX MNXR30965

16. Cysteine Transaminase (CYSTA), EC 2.6.1.1, 2.6.1.3
   2-Oxoglutarate + L-cysteine <=> L-glutamate + 3-mercaptopyruvate  (cytosol)
   Genes: WP_000612054.1
   KEGG R00896; MetaNetX MNXR96990

17. 2-keto-4-methylthiobutyrate transamination (UNK3), EC 2.6.1.5, 2.6.1.57
   2-keto-4-methylthiobutyrate + L-glutamate => 2-Oxoglutarate + L-methionine  (cytosol)
   Genes: WIS_RS21270
   KEGG R07396; MetaNetX MNXR95923

18. 3-Mercaptopyruvate:Cyanide Sulfurtransferase (HMR_6515), EC 2.8.1.2
   3-mercaptopyruvate + Sulfite => Pyruvate + thiosulfate(2-)  (cytosol)
   Genes: WP_000951218.1 or WIS_RS20515
   Rhea 21743; KEGG R03105

19. 3-sulfolactate bisulfite-lyase (SLBSL)
   3-Sulfolactate <=> H+ + Pyruvate + Sulfite  (cytosol)
   Genes: WIS_RS16135 or WP_001237802.1

20. 3-Mercaptolactate:NAD+ Oxidoreductase (MCLOR), EC 1.1.1.27
   3-Mercaptolactate + NAD+ <=> H+ + 3-mercaptopyruvate + NADH  (cytosol)
   Genes: WIS_RS05820
   MetaNetX MNXR69411

21. 3-Mercaptopyruvate Sulfurtransferase (MCPST), EC 2.8.1.2
   hydrogen cyanide + 3-mercaptopyruvate => H+ + Pyruvate + thiocyanate  (cytosol)
   Genes: WP_000951218.1 or WIS_RS20515
   KEGG R03106; MetaNetX MNXR101422

22. O-Acetyl-L-homoserine succinate-lyase (adding cysteine) (METB1), EC 2.5.1.48
   O-Acetyl-L-homoserine + L-cysteine => Acetate + L-cystathionine + H+  (cytosol)
   Genes: 1169384.3.4341.peg
   MetaNetX MNXR79604

23. 5 methyltetrahydropteroyltriglutamate homocysteine S methyltransferase (MTHPTGHM), EC 2.1.1.14
   5 Methyltetrahydropteroyltri L glutamate + L-homocysteine => L-methionine + Tetrahydropteroyltri L glutamate  (cytosol)
   Genes: 1169384.3.4161_18.peg
   MetaNetX MNXR7613

24. S-adenosylhomocysteine nucleosidase reversible (AHCYSNS_r), EC 3.2.2.9
   S-Adenosyl-L-homocysteine + H2O <=> Adenine + S-Ribosyl-L-homocysteine  (cytosol)
   Genes: WIS_RS24085 and WIS_RS24085
   MetaNetX MNXR579

25. S-ribosylhomocysteine cleavage enzyme (RHCCE), EC 4.4.1.21
   S-Ribosyl-L-homocysteine => 4,5-dihydroxy-2,3-pentanedione + L-homocysteine  (cytosol)
   Genes: WP_001130208.1 or WIS_RS10715
   MetaNetX MNXR4623

26. homoserine O-succinyltransferase (HSST), EC 2.3.1.46
   L-homoserine + Succinyl-CoA => CoA + O-Succinyl-L-homoserine  (cytosol)
   Genes: 1169384.3.4413.peg
   MetaNetX MNXR3051

27. RE3009C
   Phosphoadenosine phosphosulfate + Reduced thioredoxin => 2 H+ + adenosine 3,5-bismonophosphate(4-) + Sulfite + Oxidized thioredoxin  (cytosol)
   Genes: (WIS_RS10355 and unknown gene) or WP_000526500.1
   MetaNetX MNXR83571

28. Serine acetyltransferase (EC 2.3.1.30) (SERATi)
   Acetyl-CoA + L-serine => O-Acetyl-L-serine + CoA  (cytosol)
   Genes: 1169384.3.284_4.peg or 1169384.3.3932_1.peg
   MetaNetX MNXR4808

29. L-Serine Ammonia-Lyase Ec:4.3.1.17 (r0060)
   L-serine => Ammonium + Pyruvate  (cytosol)
   Genes: WP_000624298.1 or WP_000622122.1 or ((WIS_RS15355 or WIS_RS10145 or WIS_RS08270) and (WIS_RS08270 or WIS_RS10145 or WIS_RS15355))
   MetaNetX MNXR84190

Genes: WP_001540223.1, WIS_RS04680, WIS_RS04610, WP_001540240.1, WIS_RS24085, WIS_RS11870, WIS_RS08865, WP_001314161.1, 1169384.3.2645_5.peg, 1169384.3.2651_7.peg, WP_000612054.1, 1169384.3.3280_18.peg, WP_000951218.1, WIS_RS20515, 1169384.3.4413.peg, WIS_RS05820, WIS_RS22800, WIS_RS09405, 1169384.3.4341.peg, WIS_RS14640, 1169384.3.4418.peg, WIS_RS02230, 1169384.3.4161_18.peg, WIS_RS10355, WP_000526500.1, WP_001130208.1, WIS_RS10715, 1169384.3.284_4.peg, 1169384.3.3932_1.peg, WP_000197204.1, WIS_RS03810, WIS_RS16135, WP_001237802.1, WIS_RS21270, WP_000624298.1, WP_000622122.1, WIS_RS15355, WIS_RS10145, WIS_RS08270